One subsystem of P3_G8 (Mvgnu/glyclact), a genome-scale metabolic model of an organism or community that the file does not name: 18 reactions and 20 genes.
The model file names no subsystems; reactions are grouped by the subsystem or pathway that their identifiers have in BiGG, VMH, KEGG or MetaCyc, so a group may be only a fragment of its pathway.

- Allantoate + H2O <=> (-)-Ureidoglycolate + Urea in the cytosol. Allantoate amidinohydrolase  reversible (EC 3.5.3.4), encoded by MAJGOJGM_04466. Rhea 11016, 11017; KEGG R02422; MetaNetX MNXR95767.
- L-Aspartate + CO2 + Ammonium <=> N-Carbamoyl-L-aspartate + H2O + 2 H+ in the cytosol. ASLP, no gene assigned.
- ATP + Alpha-D-Ribose 5-phosphate <=> AMP + H+ + 5-Phospho-alpha-D-ribose 1-diphosphate in the cytosol. Phosphoribosylpyrophosphate synthetase (EC 2.7.6.1), encoded by MAJGOJGM_02520. MetaNetX MNXR103215.
- ATP + 5-Phospho-alpha-D-ribose 1-diphosphate => Diphosphate + 1-(5-Phosphoribosyl)-ATP in the cytosol. ATP phosphoribosyltransferase (EC 2.4.2.17), encoded by MAJGOJGM_04343. Rhea 18473, 18474; KEGG R01071; MetaNetX MNXR96132.
- H2O + 1-(5-Phosphoribosyl)-ATP => H+ + Diphosphate + 1-(5-Phosphoribosyl)-AMP in the cytosol. Phosphoribosyl-ATP pyrophosphatase (EC 3.6.1.31), encoded by MAJGOJGM_02508 or MAJGOJGM_04342. Rhea 22828, 22829; KEGG R04035; MetaNetX MNXR103155.
- H2O + 1-(5-Phosphoribosyl)-AMP => 1-(5-Phosphoribosyl)-5-[(5-phosphoribosylamino)methylideneamino]imidazole-4-carboxamide in the cytosol. Phosphoribosyl-AMP cyclohydrolase (EC 3.5.4.19), encoded by MAJGOJGM_05099. Rhea 20049, 20050; KEGG R04037; MetaNetX MNXR103154.
- 1-(5-Phosphoribosyl)-5-[(5-phosphoribosylamino)methylideneamino]imidazole-4-carboxamide <=> 5-[(5-phospho-1-deoxyribulos-1-ylamino)methylideneamino]-1-(5-phosphoribosyl)imidazole-4-carboxamide in the cytosol. 1-(5-phosphoribosyl)-5-[(5-phosphoribosylamino)methylideneamino)imidazole-4-carboxamide isomerase (EC 5.3.1.16), encoded by MAJGOJGM_05105. Rhea 15469, 15470; KEGG R04640; MetaNetX MNXR103169.
- L-Glutamine + 5-[(5-phospho-1-deoxyribulos-1-ylamino)methylideneamino]-1-(5-phosphoribosyl)imidazole-4-carboxamide => 5-Amino-1-(5-Phospho-D-ribosyl)imidazole-4-carboxamide + D-erythro-1-(Imidazol-4-yl)glycerol 3-phosphate + L-Glutamate + H+ in the cytosol. Imidazole-glycerol-3-phosphate synthase (EC 2.4.2.-, 4.1.3.-), encoded by MAJGOJGM_05103 and MAJGOJGM_05107. Rhea 24793, 24794; KEGG R04558; MetaNetX MNXR100811.
- D-erythro-1-(Imidazol-4-yl)glycerol 3-phosphate => H2O + 3-(Imidazol-4-yl)-2-oxopropyl phosphate in the cytosol. Imidazoleglycerol-phosphate dehydratase (EC 4.2.1.19), encoded by MAJGOJGM_05110. Rhea 11040, 11041; KEGG R03457; MetaNetX MNXR100813.
- L-Glutamate + 3-(Imidazol-4-yl)-2-oxopropyl phosphate => 2-Oxoglutarate + L-Histidinol phosphate in the cytosol. Histidinol-phosphate transaminase (EC 2.6.1.9), encoded by MAJGOJGM_01511 or MAJGOJGM_05111. Rhea 23744, 23745; KEGG R03243; MetaNetX MNXR95852.
- H2O + L-Histidinol phosphate => L-Histidinol + Phosphate in the cytosol. Histidinol-phosphatase (EC 3.1.3.15), encoded by MAJGOJGM_02213 or MAJGOJGM_05110. Rhea 14465, 14466; KEGG R03013; MetaNetX MNXR100642.
- H2O + L-Histidinol + 2 NAD+ => 3 H+ + L-Histidine + 2 NADH in the cytosol. Histidinol dehydrogenase (EC 1.1.1.23), encoded by MAJGOJGM_05112. Rhea 20641, 20642; KEGG R01158; MetaNetX MNXR100587.
- L-Histidine => Ammonium + Urocanate in the cytosol. Histidase r (EC 4.3.1.3), encoded by MAJGOJGM_00049. Rhea 21232, 21233; KEGG R01168; MetaNetX MNXR100639.
- H2O + Urocanate => 4-Imidazolone-5-propanoate in the cytosol. Urocanase (EC 4.2.1.49), encoded by MAJGOJGM_00045. Rhea 13101, 13102; KEGG R02914; MetaNetX MNXR105150.
- 4-Imidazolone-5-propanoate + H2O => N-Formimidoyl-L-glutamate in the cytosol. Imidazolonepropionase (EC 3.5.2.7), encoded by MAJGOJGM_00044 or MAJGOJGM_04433. Rhea 23660, 23661; KEGG R02288; MetaNetX MNXR100896.
- N-Formimidoyl-L-glutamate + H2O => Formamide + L-Glutamate in the cytosol. Formimidoylglutamase (EC 3.5.3.8), encoded by MAJGOJGM_00043. Rhea 22492, 22493; KEGG R02285; MetaNetX MNXR99593.
- L-Histidinol + NAD+ <=> H+ + L-histidinal + NADH in the cytosol. Histidinol dehydrogenase step (Histidinal forming), encoded by MAJGOJGM_00804.
- H2O + L-histidinal + NAD+ => 2 H+ + L-Histidine + NADH in the cytosol. Histidinol dehydrogenase (histidine forming), encoded by MAJGOJGM_00804.

Genes: MAJGOJGM_04466, MAJGOJGM_04343, MAJGOJGM_00043, MAJGOJGM_00049, MAJGOJGM_05112, MAJGOJGM_00804, MAJGOJGM_02213, MAJGOJGM_05110, MAJGOJGM_01511, MAJGOJGM_05111, MAJGOJGM_05103, MAJGOJGM_05107, MAJGOJGM_00044, MAJGOJGM_04433, MAJGOJGM_05099, MAJGOJGM_02508, MAJGOJGM_04342, MAJGOJGM_05105, MAJGOJGM_02520, MAJGOJGM_00045

Subsystem: Histidine metabolism